A KEGG organism pathway
Organism: Fretibacter rubidus (Prokaryotes > Bacteria > Alphaproteobacteria > Fretibacter)
The steps and any description are KEGG's general ones. This genome's genes are matched to them by orthology.
Only part of this genome's gene assignments is listed here. (part 2 of 2)

[Further reactions]
- L-Aspartate 4-semialdehyde <=> L-Homoserine. L-Homoserine + NAD+ <=> L-Aspartate 4-semialdehyde + NADH + H+ (R01773, EC 1.1.1.3). Catalysed by homoserine dehydrogenase: AB6B37_09840.
- L-Aspartate 4-semialdehyde <=> L-Homoserine. L-Homoserine + NADP+ <=> L-Aspartate 4-semialdehyde + NADPH + H+ (R01775, EC 1.1.1.3). Catalysed by homoserine dehydrogenase: AB6B37_09840.
- O-Phospho-L-homoserine <=> L-Threonine. O-Phospho-L-homoserine + H2O <=> L-Threonine + Orthophosphate (R01466, EC 4.2.3.1). Catalysed by threonine synthase: thrC (AB6B37_09370).
- delta-Carotene <=> alpha-Carotene (R06962, EC 5.5.1.19). Catalysed by lycopene beta-cyclase: crtY.
- Phenylpyruvate <=> L-Phenylalanine. L-Phenylalanine + 2-Oxoglutarate <=> Phenylpyruvate + L-Glutamate (R00694, EC 2.6.1.1, 2.6.1.9). Catalysed by aspartate aminotransferase: AB6B37_13425; histidinol-phosphate aminotransferase: hisC.
- Acyl-carrier protein + Malonyl-CoA <=> Malonyl-[acyl-carrier protein]. Malonyl-CoA + Acyl-carrier protein <=> CoA + Malonyl-[acyl-carrier protein] (R01626, EC 2.3.1.39). Catalysed by [acyl-carrier-protein] S-malonyltransferase: fabD (AB6B37_05320).
- Acetyl-CoA <=> Malonyl-CoA. ATP + Acetyl-CoA + HCO3- <=> ADP + Orthophosphate + Malonyl-CoA (R00742, EC 6.4.1.2). Catalysed by acetyl-CoA carboxylase, biotin carboxylase subunit: accC (AB6B37_07705); acetyl-CoA carboxylase carboxyl transferase subunit beta: accD (AB6B37_12635); acetyl-CoA carboxylase biotin carboxyl carrier protein: accB (AB6B37_07700).
- Acetate <=> Acetyl-CoA. ATP + Acetate + CoA <=> AMP + Diphosphate + Acetyl-CoA (R00235, EC 6.2.1.1). Catalysed by acetyl-CoA synthetase: acs (AB6B37_11125).
- Propanoyl-CoA + Acetyl-CoA <=> 2-Methylacetoacetyl-CoA. Propanoyl-CoA + Acetyl-CoA <=> CoA + 2-Methylacetoacetyl-CoA (R00927, EC 2.3.1.16). Catalysed by acetyl-CoA acyltransferase: AB6B37_08130.
- cis-beta-D-Glucosyl-2-hydroxycinnamate <=> cis-2-Hydroxycinnamate. cis-beta-D-Glucosyl-2-hydroxycinnamate + H2O <=> cis-2-Hydroxycinnamate + D-Glucose (R04998, EC 3.2.1.21). Catalysed by beta-glucosidase: AB6B37_11390.
- Malonyl-CoA <=> Dodecanoyl-[acyl-carrier protein]. Malonyl-CoA + Acetyl-CoA <=> Dodecanoyl-[acyl-carrier protein] (R11671). Catalysed by [acyl-carrier-protein] S-malonyltransferase: fabD.
- L-Aspartate <=> Oxaloacetate. L-Aspartate + 2-Oxoglutarate <=> Oxaloacetate + L-Glutamate (R00355, EC 2.6.1.1). Catalysed by aspartate aminotransferase: AB6B37_13425.
- Pyruvate <=> Phosphoenolpyruvate. ATP + Pyruvate <=> ADP + Phosphoenolpyruvate (R00200, EC 2.7.1.40). Catalysed by pyruvate kinase: pyk (AB6B37_10630).
- Pyruvate <=> Acetyl-CoA. Pyruvate + CoA + NAD+ <=> Acetyl-CoA + CO2 + NADH + H+ (R00209, EC 1.2.1.104). Catalysed by pyruvate dehydrogenase E1 component subunit alpha: pdhA (AB6B37_04790); pyruvate dehydrogenase E1 component subunit beta: AB6B37_04805; dihydrolipoyl dehydrogenase: lpdA; pyruvate dehydrogenase E2 component (dihydrolipoyllysine-residue acetyltransferase): AB6B37_04815.
- Sinapyl alcohol <=> Syringyl lignin (R03919, EC 1.11.1.21). Catalysed by catalase-peroxidase: katG (AB6B37_11550).
- L-Tyrosine <=> 3-(4-Hydroxyphenyl)pyruvate. L-Tyrosine + 2-Oxoglutarate <=> 3-(4-Hydroxyphenyl)pyruvate + L-Glutamate (R00734, EC 2.6.1.1, 2.6.1.9). Catalysed by aspartate aminotransferase: AB6B37_13425; histidinol-phosphate aminotransferase: hisC.
- Coniferyl alcohol <=> Guaiacyl lignin (R02596, EC 1.11.1.21). Catalysed by catalase-peroxidase: katG.
- 4-Coumaryl alcohol <=> p-Hydroxyphenyl lignin (R04007, EC 1.11.1.21). Catalysed by catalase-peroxidase: katG.
- all-trans-Neurosporene <=> beta-Zeacarotene (R04801, EC 5.5.1.19). Catalysed by lycopene beta-cyclase: crtY.
- Dimethylallyl diphosphate <=> tRNA containing 6-isopentenyladenosine. Dimethylallyl diphosphate + tRNA adenine <=> Diphosphate + tRNA containing 6-isopentenyladenosine (R01122, EC 2.5.1.75). Catalysed by tRNA dimethylallyltransferase: miaA (AB6B37_07865).
- Dimethylallyl diphosphate <=> 1-Hydroxy-2-methyl-2-butenyl 4-diphosphate. Dimethylallyl diphosphate + 2 Oxidized ferredoxin + H2O <=> 1-Hydroxy-2-methyl-2-butenyl 4-diphosphate + 2 Reduced ferredoxin + 2 H+ (R08210, EC 1.17.7.4). Catalysed by 4-hydroxy-3-methylbut-2-en-1-yl diphosphate reductase: ispH.
- 2-Oxoglutarate <=> Succinyl-CoA. 2-Oxoglutarate + CoA + NAD+ <=> Succinyl-CoA + CO2 + NADH + H+ (R08549, EC 1.2.1.105). Catalysed by dihydrolipoyl dehydrogenase: lpdA; 2-oxoglutarate dehydrogenase E2 component (dihydrolipoamide succinyltransferase): odhB (AB6B37_00180).
- L-Glutamate <=> 2-Oxoglutarate. 2 L-Glutamate + NADP+ <=> L-Glutamine + 2-Oxoglutarate + NADPH + H+ (R00114, EC 1.4.1.13). Catalysed by glutamate synthase (NADPH) large chain: gltB (AB6B37_01140).
- L-Glutamate <=> L-Glutamyl 5-phosphate. ATP + L-Glutamate <=> ADP + L-Glutamyl 5-phosphate (R00239, EC 2.7.2.11). Catalysed by glutamate 5-kinase: proB (AB6B37_09550).
- Uroporphyrinogen I <=> Coproporphyrinogen I. Uroporphyrinogen I <=> Coproporphyrinogen I + 4 CO2 (R04972, EC 4.1.1.37). Catalysed by uroporphyrinogen decarboxylase: hemE.
- Heme <=> Heme O. Heme + H2O + trans,trans-Farnesyl diphosphate <=> Heme O + Diphosphate (R07411, EC 2.5.1.141). Catalysed by heme o synthase: cyoE (AB6B37_04365).
- 3-Phospho-D-glycerate <=> 3-Phospho-D-glyceroyl phosphate. ATP + 3-Phospho-D-glycerate <=> ADP + 3-Phospho-D-glyceroyl phosphate (R01512, EC 2.7.2.3). Catalysed by phosphoglycerate kinase: pgk (AB6B37_10745).
- 3-Phospho-D-glycerate <=> 3-Phosphonooxypyruvate. 3-Phospho-D-glycerate + NAD+ <=> 3-Phosphonooxypyruvate + NADH + H+ (R01513, EC 1.1.1.95). Catalysed by D-3-phosphoglycerate dehydrogenase / 2-oxoglutarate reductase: serA (AB6B37_10050).
- L-Serine <=> O-Phospho-L-serine. O-Phospho-L-serine + H2O <=> L-Serine + Orthophosphate (R00582, EC 3.1.3.3). Catalysed by phosphoserine phosphatase: serB (AB6B37_07870).
- L-Cystathionine <=> L-Homocysteine. L-Cystathionine + H2O <=> L-Homocysteine + Ammonia + Pyruvate (R01286, EC 4.4.1.13). Catalysed by cysteine-S-conjugate beta-lyase: metC (AB6B37_04730).
- 2-Phospho-D-glycerate <=> Phosphoenolpyruvate. 2-Phospho-D-glycerate <=> Phosphoenolpyruvate + H2O (R00658, EC 4.2.1.11). Catalysed by enolase 1/2/3: eno (AB6B37_04770).
- 2-Phospho-D-glycerate <=> 3-Phospho-D-glycerate (R01518, EC 5.4.2.11). Catalysed by 2,3-bisphosphoglycerate-dependent phosphoglycerate mutase: gpmA (AB6B37_01215).
- Ammonia <=> L-Glutamine. L-Glutamine + H2O <=> L-Glutamate + Ammonia (R00256, EC 3.5.1.2, 6.3.5.5). Catalysed by carbamoyl-phosphate synthase large subunit: carB; carbamoyl-phosphate synthase small subunit: carA; phosphoribosylformylglycinamidine synthase subunit PurQ / glutaminase: purQ (AB6B37_05405).
- L-Proline <=> (S)-1-Pyrroline-5-carboxylate. L-Proline + NAD+ <=> (S)-1-Pyrroline-5-carboxylate + NADH + H+ (R01248, EC 1.5.1.2). Catalysed by pyrroline-5-carboxylate reductase: proC (AB6B37_02695).
- L-Proline <=> (S)-1-Pyrroline-5-carboxylate. L-Proline + NADP+ <=> (S)-1-Pyrroline-5-carboxylate + NADPH + H+ (R01251, EC 1.5.1.2). Catalysed by pyrroline-5-carboxylate reductase: proC.
- L-Proline <=> (S)-1-Pyrroline-5-carboxylate. L-Proline + Quinone <=> (S)-1-Pyrroline-5-carboxylate + Hydroquinone (R01253, EC 1.5.5.2). Catalysed by RHH-type transcriptional regulator, proline utilization regulon repressor / proline dehydrogenase / delta 1-pyrroline-5-carboxylate dehydrogenase: putA (AB6B37_10720).
- ATP + Glycerol <=> ADP + sn-Glycerol 3-phosphate (R00847, EC 2.7.1.30). Catalysed by glycerol kinase: glpK (AB6B37_11525).
- ADP <=> ATP. ATP + NDP <=> ADP + Nucleoside triphosphate (R00331, EC 2.7.4.6). Catalysed by nucleoside-diphosphate kinase: ndk (AB6B37_05085).
- N-Acetyl-L-glutamate 5-semialdehyde <=> N-Acetyl-L-glutamate 5-phosphate. N-Acetyl-L-glutamate 5-semialdehyde + Orthophosphate + NADP+ <=> N-Acetyl-L-glutamate 5-phosphate + NADPH + H+ (R03443, EC 1.2.1.38). Catalysed by N-acetyl-gamma-glutamyl-phosphate reductase: argC (AB6B37_04650).
- sn-Glycerol 3-phosphate <=> Glycerone phosphate. sn-Glycerol 3-phosphate + FAD <=> Glycerone phosphate + FADH2 (R00848, EC 1.1.5.3). Catalysed by glycerol-3-phosphate dehydrogenase: glpD (AB6B37_11540).
- sn-Glycerol 3-phosphate <=> 1-Acyl-sn-glycerol 3-phosphate. Acyl phosphate + sn-Glycerol 3-phosphate <=> 1-Acyl-sn-glycerol 3-phosphate + Orthophosphate (R12241, EC 2.3.1.275). Catalysed by acyl phosphate:glycerol-3-phosphate acyltransferase: plsY (AB6B37_11745).
- D-Ribulose 5-phosphate <=> D-Xylulose 5-phosphate (R01529, EC 5.1.3.1). Catalysed by ribulose-phosphate 3-epimerase: rpe (AB6B37_15385).
- 2-Polyprenyl-6-methoxy-1,4-benzoquinone <=> 2-Polyprenyl-3-methyl-6-methoxy-1,4-benzoquinone. 2-Polyprenyl-6-methoxy-1,4-benzoquinone + S-Adenosyl-L-methionine <=> 2-Polyprenyl-3-methyl-6-methoxy-1,4-benzoquinone + S-Adenosyl-L-homocysteine (R08774). Catalysed by demethylmenaquinone methyltransferase / 2-methoxy-6-polyprenyl-1,4-benzoquinol methylase: ubiE.
- D-Glyceraldehyde 3-phosphate <=> Glycerone phosphate (R01015, EC 5.3.1.1). Catalysed by triosephosphate isomerase (TIM): tpiA (AB6B37_06105).
- D-Glyceraldehyde 3-phosphate <=> 3-Phospho-D-glyceroyl phosphate. D-Glyceraldehyde 3-phosphate + Orthophosphate + NAD+ <=> 3-Phospho-D-glyceroyl phosphate + NADH + H+ (R01061, EC 1.2.1.12). Catalysed by glyceraldehyde 3-phosphate dehydrogenase (phosphorylating): gap (AB6B37_10750), gap (AB6B37_11480).
- D-Glyceraldehyde 3-phosphate + D-Fructose 6-phosphate <=> D-Erythrose 4-phosphate + D-Xylulose 5-phosphate. D-Fructose 6-phosphate + D-Glyceraldehyde 3-phosphate <=> D-Erythrose 4-phosphate + D-Xylulose 5-phosphate (R01067, EC 2.2.1.1). Catalysed by transketolase: tkt (AB6B37_08065).
- D-Glyceraldehyde 3-phosphate + Sedoheptulose 7-phosphate <=> D-Xylulose 5-phosphate + D-Ribose 5-phosphate. Sedoheptulose 7-phosphate + D-Glyceraldehyde 3-phosphate <=> D-Ribose 5-phosphate + D-Xylulose 5-phosphate (R01641, EC 2.2.1.1). Catalysed by transketolase: tkt.
- D-Ribose 5-phosphate <=> D-Ribulose 5-phosphate (R01056, EC 5.3.1.6). Catalysed by ribose 5-phosphate isomerase A: rpiA (AB6B37_07560).
- D-Glyceraldehyde 3-phosphate + Sedoheptulose 7-phosphate <=> D-Erythrose 4-phosphate + D-Fructose 6-phosphate. Sedoheptulose 7-phosphate + D-Glyceraldehyde 3-phosphate <=> D-Erythrose 4-phosphate + D-Fructose 6-phosphate (R08575, EC 2.2.1.2). Catalysed by transaldolase: fsa (AB6B37_09655).
- D-Fructose 6-phosphate <=> D-Fructose 1,6-bisphosphate. D-Fructose 1,6-bisphosphate + H2O <=> D-Fructose 6-phosphate + Orthophosphate (R00762, EC 3.1.3.11). Catalysed by fructose-1,6-bisphosphatase II / sedoheptulose-1,7-bisphosphatase: glpX (AB6B37_04665).
- 2-Oxoadipate <=> Glutaryl-CoA. 2-Oxoadipate + CoA + NAD+ <=> Glutaryl-CoA + CO2 + NADH + H+ (R01933, EC 1.2.1.-). Catalysed by dihydrolipoyl dehydrogenase: lpdA; 2-oxoglutarate dehydrogenase E2 component (dihydrolipoamide succinyltransferase): odhB.
- Indole <=> L-Tryptophan. L-Serine + Indole <=> L-Tryptophan + H2O (R00674, EC 4.2.1.20). Catalysed by tryptophan synthase alpha chain: trpA.
- Propanoyl-CoA <=> (S)-Methylmalonyl-CoA. ATP + Propanoyl-CoA + HCO3- <=> ADP + Orthophosphate + (S)-Methylmalonyl-CoA (R01859, EC 6.4.1.3). Catalysed by propionyl-CoA carboxylase beta subunit: AB6B37_06325.
- Isocitrate <=> Oxalosuccinate. Isocitrate + NADP+ <=> Oxalosuccinate + NADPH + H+ (R01899, EC 1.1.1.42). Catalysed by isocitrate dehydrogenase: AB6B37_05555.
- Oxalosuccinate <=> 2-Oxoglutarate. Oxalosuccinate <=> 2-Oxoglutarate + CO2 (R00268, EC 1.1.1.42). Catalysed by isocitrate dehydrogenase: AB6B37_05555.
- (S)-Malate <=> Fumarate. (S)-Malate <=> Fumarate + H2O (R01082, EC 4.2.1.2). Catalysed by fumarate hydratase, class II: fumC (AB6B37_05630).
- alpha-D-Glucose 6-phosphate <=> beta-D-Glucose 6-phosphate (R02739, EC 5.3.1.9). Catalysed by glucose-6-phosphate isomerase: pgi (AB6B37_01685).
- beta-D-Glucose 6-phosphate <=> D-Glucono-1,5-lactone 6-phosphate. beta-D-Glucose 6-phosphate + NADP+ <=> D-Glucono-1,5-lactone 6-phosphate + NADPH + H+ (R02736, EC 1.1.1.363, 1.1.1.49). Catalysed by glucose-6-phosphate 1-dehydrogenase: zwf (AB6B37_11460).
- D-Glucono-1,5-lactone 6-phosphate <=> 6-Phospho-D-gluconate. D-Glucono-1,5-lactone 6-phosphate + H2O <=> 6-Phospho-D-gluconate (R02035, EC 3.1.1.31). Catalysed by 6-phosphogluconolactonase: pgl (AB6B37_11465).
- beta-D-Glucose 6-phosphate <=> D-Glucono-1,5-lactone 6-phosphate. beta-D-Glucose 6-phosphate + NAD+ <=> D-Glucono-1,5-lactone 6-phosphate + NADH + H+ (R10907, EC 1.1.1.363). Catalysed by glucose-6-phosphate 1-dehydrogenase: zwf.
- alpha-D-Glucose 6-phosphate <=> beta-D-Fructose 6-phosphate (R02740, EC 5.3.1.9). Catalysed by glucose-6-phosphate isomerase: pgi.
- alpha-D-Glucose 6-phosphate <=> D-Fructose 6-phosphate (R13199, EC 5.3.1.9). Catalysed by glucose-6-phosphate isomerase: pgi.
- D-Gluconic acid <=> 6-Phospho-D-gluconate. ATP + D-Gluconic acid <=> ADP + 6-Phospho-D-gluconate (R01737, EC 2.7.1.12). Catalysed by gluconokinase: AB6B37_15285.
- D-Glucose 6-phosphate <=> D-Fructose 6-phosphate (R00771, EC 5.3.1.9). Catalysed by glucose-6-phosphate isomerase: pgi.
- L-Homoserine <=> O-Succinyl-L-homoserine. Succinyl-CoA + L-Homoserine <=> CoA + O-Succinyl-L-homoserine (R01777, EC 2.3.1.46). Catalysed by homoserine O-acetyltransferase/O-succinyltransferase: AB6B37_09820.
- O-Succinyl-L-homoserine <=> Succinate + L-Cystathionine. O-Succinyl-L-homoserine + L-Cysteine <=> L-Cystathionine + Succinate (R03260, EC 2.5.1.48). Catalysed by cystathionine gamma-synthase: metB (AB6B37_09805).
- Succinate <=> Succinyl-CoA. ATP + Succinate + CoA <=> ADP + Orthophosphate + Succinyl-CoA (R00405, EC 6.2.1.5). Catalysed by succinyl-CoA synthetase alpha subunit: sucD (AB6B37_00160); succinyl-CoA synthetase beta subunit: sucC (AB6B37_00155).
- Succinate <=> Fumarate. Quinone + Succinate <=> Hydroquinone + Fumarate (R02164, EC 1.3.5.1). Catalysed by succinate dehydrogenase flavoprotein subunit: sdhA (AB6B37_01535); succinate dehydrogenase cytochrome b subunit: sdhC (AB6B37_01525).
- Fe-coproporphyrin III <=> Coproporphyrin III. Fe-coproporphyrin III + 2 H+ <=> Coproporphyrin III + Fe2+ (R11329, EC 4.99.1.9). Catalysed by protoporphyrin/coproporphyrin ferrochelatase: hemH.
- Aminofructose 6-phosphate <=> Iminoerythrose 4-phosphate. Aminofructose 6-phosphate + D-Ribose 5-phosphate <=> Iminoerythrose 4-phosphate + Sedoheptulose 7-phosphate (R06590, EC 2.2.1.1). Catalysed by transketolase: tkt.
- IMP <=> 1-(5'-Phosphoribosyl)-5-formamido-4-imidazolecarboxamide. IMP + H2O <=> 1-(5'-Phosphoribosyl)-5-formamido-4-imidazolecarboxamide (R01127, EC 3.5.4.10). Catalysed by phosphoribosylaminoimidazolecarboxamide formyltransferase / IMP cyclohydrolase: purH (AB6B37_15400).
- IMP <=> Xanthosine 5'-phosphate. IMP + NAD+ + H2O <=> Xanthosine 5'-phosphate + NADH + H+ (R01130, EC 1.1.1.205). Catalysed by IMP dehydrogenase: guaB (AB6B37_08030).
- Xanthosine 5'-phosphate <=> Xanthosine. Xanthosine 5'-phosphate + H2O <=> Xanthosine + Orthophosphate (R02719, EC 3.1.3.5). Catalysed by 5'/3'-nucleotidase: surE (AB6B37_09315).
- Sulfate <=> Adenylyl sulfate. ATP + Sulfate <=> Diphosphate + Adenylyl sulfate (R00529, EC 2.7.7.4). Catalysed by bifunctional enzyme CysN/CysC: cysN (AB6B37_06560); sulfate adenylyltransferase subunit 2: cysD (AB6B37_06555).
- Ethanol <=> Acetaldehyde. Ethanol + NAD+ <=> Acetaldehyde + NADH + H+ (R00754, EC 1.1.1.1). Catalysed by S-(hydroxymethyl)glutathione dehydrogenase / alcohol dehydrogenase: AB6B37_02390, AB6B37_07280.
- 5-Phosphoribosylamine <=> 5-Phospho-alpha-D-ribose 1-diphosphate. 5-Phosphoribosylamine + Diphosphate + L-Glutamate <=> L-Glutamine + 5-Phospho-alpha-D-ribose 1-diphosphate + H2O (R01072, EC 2.4.2.14). Catalysed by amidophosphoribosyltransferase: purF (AB6B37_01340).
- Apo-[acyl-carrier protein] <=> Acyl-carrier protein. CoA + Apo-[acyl-carrier protein] <=> Adenosine 3',5'-bisphosphate + Acyl-carrier protein (R01625, EC 2.7.8.7). Catalysed by holo-[acyl-carrier protein] synthase: acpS (AB6B37_07535).
- (S)-3-Hydroxybutanoyl-CoA <=> Acetoacetyl-CoA. (S)-3-Hydroxybutanoyl-CoA + NAD+ <=> Acetoacetyl-CoA + NADH + H+ (R01975, EC 1.1.1.35). Catalysed by 3-hydroxyacyl-CoA dehydrogenase / enoyl-CoA hydratase / 3-hydroxybutyryl-CoA epimerase: AB6B37_14525.
- Prunasin <=> Mandelonitrile. Prunasin + H2O <=> Mandelonitrile + D-Glucose (R02558, EC 3.2.1.21). Catalysed by beta-glucosidase: AB6B37_11390.
- Prunasin <=> Amygdalin. Prunasin + D-Glucose <=> Amygdalin + H2O (R02985, EC 3.2.1.21). Catalysed by beta-glucosidase: AB6B37_11390.
- (S)-3-Hydroxybutanoyl-CoA <=> Crotonoyl-CoA. (S)-3-Hydroxybutanoyl-CoA <=> Crotonoyl-CoA + H2O (R03026, EC 4.2.1.17). Catalysed by enoyl-CoA hydratase: AB6B37_15880; 3-hydroxyacyl-CoA dehydrogenase / enoyl-CoA hydratase / 3-hydroxybutyryl-CoA epimerase: AB6B37_14525.
- 5-Phosphoribosylamine <=> 5'-Phosphoribosylglycinamide. ATP + 5-Phosphoribosylamine + Glycine <=> ADP + Orthophosphate + 5'-Phosphoribosylglycinamide (R04144, EC 6.3.4.13). Catalysed by phosphoribosylamine---glycine ligase: purD (AB6B37_00925).
- 5'-Phosphoribosylglycinamide <=> 5'-Phosphoribosyl-N-formylglycinamide. 10-Formyltetrahydrofolate + 5'-Phosphoribosylglycinamide <=> Tetrahydrofolate + 5'-Phosphoribosyl-N-formylglycinamide (R04325, EC 2.1.2.2). Catalysed by phosphoribosylglycinamide formyltransferase 1: purN (AB6B37_05095).
- 5'-Phosphoribosyl-N-formylglycinamide <=> 2-(Formamido)-N1-(5'-phosphoribosyl)acetamidine. ATP + 5'-Phosphoribosyl-N-formylglycinamide + L-Glutamine + H2O <=> ADP + Orthophosphate + 2-(Formamido)-N1-(5'-phosphoribosyl)acetamidine + L-Glutamate (R04463, EC 6.3.5.3). Catalysed by phosphoribosylformylglycinamidine synthase subunit PurS: purS (AB6B37_05410); phosphoribosylformylglycinamidine synthase subunit PurQ / glutaminase: purQ; phosphoribosylformylglycinamidine synthase subunit PurL: purL (AB6B37_05400).
- 2-(Formamido)-N1-(5'-phosphoribosyl)acetamidine <=> Aminoimidazole ribotide. ATP + 2-(Formamido)-N1-(5'-phosphoribosyl)acetamidine <=> ADP + Orthophosphate + Aminoimidazole ribotide (R04208, EC 6.3.3.1). Catalysed by phosphoribosylformylglycinamidine cyclo-ligase: purM (AB6B37_05100).
- Aminoimidazole ribotide <=> 5-Carboxyamino-1-(5-phospho-D-ribosyl)imidazole. ATP + Aminoimidazole ribotide + HCO3- <=> ADP + Orthophosphate + 5-Carboxyamino-1-(5-phospho-D-ribosyl)imidazole (R07404, EC 6.3.4.18). Catalysed by 5-(carboxyamino)imidazole ribonucleotide synthase: AB6B37_00375.
- 5-Carboxyamino-1-(5-phospho-D-ribosyl)imidazole <=> 1-(5-Phospho-D-ribosyl)-5-amino-4-imidazolecarboxylate (R07405, EC 5.4.99.18). Catalysed by 5-(carboxyamino)imidazole ribonucleotide mutase: purE (AB6B37_00380).
- 1-(5-Phospho-D-ribosyl)-5-amino-4-imidazolecarboxylate <=> 1-(5'-Phosphoribosyl)-5-amino-4-(N-succinocarboxamide)-imidazole. ATP + 1-(5-Phospho-D-ribosyl)-5-amino-4-imidazolecarboxylate + L-Aspartate <=> ADP + Orthophosphate + 1-(5'-Phosphoribosyl)-5-amino-4-(N-succinocarboxamide)-imidazole (R04591, EC 6.3.2.6). Catalysed by phosphoribosylaminoimidazole-succinocarboxamide synthase: purC (AB6B37_05415).
- 1-(5'-Phosphoribosyl)-5-amino-4-(N-succinocarboxamide)-imidazole <=> 1-(5'-Phosphoribosyl)-5-amino-4-imidazolecarboxamide. 1-(5'-Phosphoribosyl)-5-amino-4-(N-succinocarboxamide)-imidazole <=> Fumarate + 1-(5'-Phosphoribosyl)-5-amino-4-imidazolecarboxamide (R04559, EC 4.3.2.2). Catalysed by adenylosuccinate lyase: purB (AB6B37_05465).
- 1-(5'-Phosphoribosyl)-5-amino-4-imidazolecarboxamide <=> 1-(5'-Phosphoribosyl)-5-formamido-4-imidazolecarboxamide. 10-Formyltetrahydrofolate + 1-(5'-Phosphoribosyl)-5-amino-4-imidazolecarboxamide <=> Tetrahydrofolate + 1-(5'-Phosphoribosyl)-5-formamido-4-imidazolecarboxamide (R04560, EC 2.1.2.3). Catalysed by phosphoribosylaminoimidazolecarboxamide formyltransferase / IMP cyclohydrolase: purH.
- (2S,3S)-3-Hydroxy-2-methylbutanoyl-CoA <=> 2-Methylacetoacetyl-CoA. (2S,3S)-3-Hydroxy-2-methylbutanoyl-CoA + NAD+ <=> 2-Methylacetoacetyl-CoA + NADH + H+ (R04203, EC 1.1.1.35). Catalysed by 3-hydroxyacyl-CoA dehydrogenase / enoyl-CoA hydratase / 3-hydroxybutyryl-CoA epimerase: AB6B37_14525.
- (2S,3S)-3-Hydroxy-2-methylbutanoyl-CoA <=> 2-Methylbut-2-enoyl-CoA. (2S,3S)-3-Hydroxy-2-methylbutanoyl-CoA <=> 2-Methylbut-2-enoyl-CoA + H2O (R04204, EC 4.2.1.17). Catalysed by enoyl-CoA hydratase: AB6B37_15880; 3-hydroxyacyl-CoA dehydrogenase / enoyl-CoA hydratase / 3-hydroxybutyryl-CoA epimerase: AB6B37_14525.
- 2-Octaprenyl-6-methoxy-1,4-benzoquinone <=> 2-Octaprenyl-3-methyl-6-methoxy-1,4-benzoquinone. 2-Octaprenyl-6-methoxy-1,4-benzoquinone + S-Adenosyl-L-methionine <=> 2-Octaprenyl-3-methyl-6-methoxy-1,4-benzoquinone + S-Adenosyl-L-homocysteine (R04990). Catalysed by demethylmenaquinone methyltransferase / 2-methoxy-6-polyprenyl-1,4-benzoquinol methylase: ubiE.
- 2-Octaprenyl-3-methyl-5-hydroxy-6-methoxy-1,4-benzoquinone <=> Ubiquinone-8. 2-Octaprenyl-3-methyl-5-hydroxy-6-methoxy-1,4-benzoquinone + S-Adenosyl-L-methionine <=> Ubiquinone-8 + S-Adenosyl-L-homocysteine (R05614, EC 2.1.1.64). Catalysed by 2-polyprenyl-6-hydroxyphenyl methylase / 3-demethylubiquinone-9 3-methyltransferase: ubiG.
- UDP-glucose <=> D-Glucose 1-phosphate. UTP + D-Glucose 1-phosphate <=> Diphosphate + UDP-glucose (R00289, EC 2.7.7.9). Catalysed by UTP--glucose-1-phosphate uridylyltransferase: galU (AB6B37_01790).
- alpha,alpha'-Trehalose 6-phosphate <=> alpha,alpha-Trehalose. alpha,alpha'-Trehalose 6-phosphate + H2O <=> alpha,alpha-Trehalose + Orthophosphate (R02778, EC 3.1.3.12). Catalysed by trehalose 6-phosphate phosphatase: otsB (AB6B37_07195).
- (S)-3-Methyl-2-oxopentanoic acid + Enzyme N6-(lipoyl)lysine <=> [Dihydrolipoyllysine-residue (2-methylpropanoyl)transferase] S-(2-methylbutanoyl)dihydrolipoyllysine + CO2 (R04225, EC 1.2.4.4). Catalysed by 2-oxoisovalerate dehydrogenase E1 component: AB6B37_05055.
- Enzyme N6-(dihydrolipoyl)lysine + NAD+ <=> Enzyme N6-(lipoyl)lysine + NADH + H+ (R07618, EC 1.8.1.4). Catalysed by dihydrolipoyl dehydrogenase: lpdA.

[Other genes on the map]
- ppdK (AB6B37_00765): pyruvate, orthophosphate dikinase [K01006; EC 2.7.9.1]
- plsX (AB6B37_04085): phosphate acyltransferase [K03621; EC 2.3.1.274]

The pathway described above: Biosynthesis of secondary metabolites - Fretibacter rubidus
KEGG pathway frb01110

[Modules complete in this genome]
- Valine/isoleucine biosynthesis, pyruvate => valine / 2-oxobutanoate => isoleucine (M00019)
- Cysteine biosynthesis, serine => cysteine (M00021)
- Shikimate pathway, phosphoenolpyruvate + erythrose-4P => chorismate (M00022)
- Tryptophan biosynthesis, chorismate => tryptophan (M00023)
- Glyoxylate cycle (M00012)
- Pantothenate biosynthesis, valine/L-aspartate => pantothenate (M00119)
- Leucine biosynthesis, 2-oxoisovalerate => 2-oxoisocaproate (M00432)
- dTDP-L-Rha biosynthesis, Glc-1P => dTDP-L-Rha (M00793)
- Zeaxanthin biosynthesis, lycopene => beta-carotene => zeaxanthin (M01045)
